output_orthofinder_from_CFT073 (PaulineGHG/aucomana): fatty acid beta-oxidation VI (peroxisome)
Organism: an organism or community that the file does not name
3 reactions and 4 genes.

1. 2,3,4-saturated fatty acyl-CoA synthetase (ACYLCOASYN-RXN)
   a 2,3,4-saturated fatty acid + CoA + ATP -> a 2,3,4-saturated fatty acyl CoA + diphosphate + AMP  (cytosol)
   Genes: LF82_0615

2. Putative crotonase (ENOYL-COA-HYDRAT-RXN)
   a (2E)-2-enoyl-CoA + H2O -> a 2,3,4-saturated (3S)-3-hydroxyacyl-CoA  (cytosol)
   Genes: LF82_709

3. Probable 3-ketoacyl-CoA thiolase (KETOACYLCOATHIOL-RXN)
   CoA + a 2,3,4-saturated 3-oxoacyl-CoA -> a 2,3,4-saturated fatty acyl CoA + acetyl-CoA  (cytosol)
   Genes: (LF82_0613) or (LF82_0618)